iAK692_autotrophy.xml (MEWorkbench/biocomponents): Exopolysaccharide transport
Organism: an organism or community that the file does not name
2 reactions.

1. EPStex
   exopolysaccharide [cytosol] => exopolysaccharide [extra_organism]

Boundary reactions, extra_organism, leaves the system: exopolysaccharide.